Glycerophospholipid metabolism in Streptococcus agalactiae FSL S3 137
Subsystem of AGORA2 Streptococcus agalactiae FSL S3 137, a genome-scale metabolic model of Streptococcus agalactiae FSL S3 137, version 2.01. It holds 130 reactions and 41 genes.

1. 14-methyl-hexa-decanoyl-ACP[acyl-carrier-protein] transferase (AIHPDCOATA), EC 2.3.1.180
   14-methyl-hexa-decanoyl-ACP + CoA <=> acyl carrier protein + fa12coa,Anteiso-C17:0 CoA Anteisoheptadecanoyl-CoA  (cytosol)
   Genes: WP_001044781.1 or SAG0043_RS118310

2. 2-methylbutanoyl-CoA[acyl-carrier-protein] transferase (2MBCOATA), EC 2.3.1.180
   2-methylbutanoyl-CoA(4-) + acyl carrier protein <=> 2-methylbutanoyl-ACP,2-methylbutyryl-ACP + CoA  (cytosol)
   Genes: WP_001044781.1 or SAG0043_RS118310

3. 12-methyl-tetra-decanoyl-ACP[acyl-carrier-protein] transferase (AIPDCOATA), EC 2.3.1.180
   12-methyl-tetra-decanoyl-ACP + CoA <=> acyl carrier protein + fa4coa,Anteiso-C15:0 CoA Anteisopentadecanoyl-CoA  (cytosol)
   Genes: WP_001044781.1 or SAG0043_RS118310

4. 2-methylpropionyl-CoA[acyl-carrier-protein] transferase (IBCOATA), EC 2.3.1.180
   acyl carrier protein + isobutyryl-CoA(4-) <=> 2-methylpropionyl-ACP,isobutyryl-ACP + CoA  (cytosol)
   Genes: WP_001044781.1 or SAG0043_RS118310

5. 14-methyl-pentadecanoyl-ACP[acyl-carrier-protein] transferase (IHDCOATA), EC 2.3.1.180
   14-methyl-pentadecanoyl-ACP + CoA <=> acyl carrier protein + fa6coa,Iso-C16:0 CoA Isohexadecanoyl-CoA  (cytosol)
   Genes: SAG0043_RS118310 or WP_001044781.1

6. 15-methyl-hexa-decanoyl-ACP[acyl-carrier-protein] transferase (IHPDCOATA), EC 2.3.1.180
   15-methyl-hexa-decanoyl-ACP + CoA <=> acyl carrier protein + fa11coa, Iso-C17:0 CoA Isoheptadecanoyl-CoA  (cytosol)
   Genes: WP_001044781.1 or SAG0043_RS118310

7. 13-methyl-tetra-decanoyl-ACP[acyl-carrier-protein] transferase (IPDCOATA), EC 2.3.1.180
   13-methyl-tetra-decanoyl-ACP + CoA <=> acyl carrier protein + fa3coa,Iso-C15:0 CoA Isopentadecanoyl-CoA  (cytosol)
   Genes: WP_001044781.1 or SAG0043_RS118310

8. 12-methyl-tridecanoyl-ACP[acyl-carrier-protein] transferase (ITDCOATA), EC 2.3.1.180
   12-methyl-tridecanoyl-ACP + CoA <=> acyl carrier protein + fa1coa,Iso-C14:0 CoA Isotetradecanoyl-CoA  (cytosol)
   Genes: SAG0043_RS118310 or WP_001044781.1

9. 3-methylbutanoyl-CoA[acyl-carrier-protein] transferase (IVCOATA), EC 2.3.1.180
   acyl carrier protein + Isovaleryl-CoA <=> 3-methylbutanoyl-ACP,isovaleryl-ACP + CoA  (cytosol)
   Genes: SAG0043_RS118310 or WP_001044781.1

10. hexadecanoyl-ACP[acyl-carrier-protein] transferase (PMTCOATA), EC 2.3.1.180
   CoA + Palmitoyl-ACP (n-C16:0ACP) <=> acyl carrier protein + Palmitoyl-CoA (n-C16:0CoA)  (cytosol)
   Genes: WP_001044781.1 or SAG0043_RS118310

11. stearyl-ACP[acyl-carrier-protein] transferase (STCOATA), EC 2.3.1.180
   CoA + Octadecanoyl-ACP (n-C18:0ACP) <=> acyl carrier protein + Stearoyl-CoA (n-C18:0CoA)  (cytosol)
   Genes: WP_001044781.1 or SAG0043_RS118310

12. tetradecanoyl-ACP[acyl-carrier-protein] transferase (TDCOATA), EC 2.3.1.180
   CoA + Myristoyl-ACP (n-C14:0ACP) <=> acyl carrier protein + Tetradecanoyl-CoA (n-C14:0CoA)  (cytosol)
   Genes: SAG0043_RS118310 or WP_001044781.1

13. myristoyl-1-acylglycerol-3-phosphate O-acyltransferase (ACOAAGPAT140), EC 2.3.1.51
   1-tetradecanoyl-sn-glycerol 3-phosphate + Tetradecanoyl-CoA (n-C14:0CoA) => CoA + 1,2-ditetradecanoyl-sn-glycerol 3-phosphate  (cytosol)
   Genes: WP_017644640.1 or SAG0043_RS116905

14. CDP-diacylglycerol synthetase (n-C14:0) (DASYN140), EC 2.7.7.41
   CTP + H+ + 1,2-ditetradecanoyl-sn-glycerol 3-phosphate => CDP-1,2-ditetradecanoylglycerol + Diphosphate  (cytosol)
   Genes: SAG0043_RS114615 or WP_000664683.1

15. Phosphatidylglycerol synthase (n-C14:0) (PGSA140), EC 2.7.8.5
   CDP-1,2-ditetradecanoylglycerol + Glycerol 3-phosphate => CMP + H+ + Phosphatidylglycerophosphate (ditetradecanoyl, n-C14:0)  (cytosol)
   Genes: SAG0043_RS115690 or WP_000239224.1

16. phosphatidylglycerol phosphate phosphatase (n-C14:0) (PGPP140), EC 3.1.3.27
   H2O + Phosphatidylglycerophosphate (ditetradecanoyl, n-C14:0) => Phosphatidylglycerol (ditetradecanoyl, n-C14:0) + phosphate  (cytosol)
   Genes: SAG0043_RS113875

17. myristoyl-cardiolipin synthase (CLPNS140), EC 2.7.8.-
   2 Phosphatidylglycerol (ditetradecanoyl, n-C14:0) <=> cardiolipin (tetratetradecanoyl, n-C14:0) + Glycerol  (cytosol)
   Genes: SAG0043_RS119980

18. palmitoyl-cardiolipin synthase (CLPNS160), EC 2.7.8.-
   2 Phosphatidylglycerol (dihexadecanoyl, n-C16:0) <=> cardiolipin (tetrahexadecanoyl, n-C16:0) + Glycerol  (cytosol)
   Genes: SAG0043_RS119980

19. stearoyl-cardiolipin synthase (CLPNS180), EC 2.7.8.-
   2 Phosphatidylglycerol (dioctadecanoyl, n-C18:0) <=> cardiolipin (tetraoctadecanoyl, n-C18:0) + Glycerol  (cytosol)
   Genes: SAG0043_RS119980

20. anteisopentadecanoyl-cardiolipin synthase (CLPNSAI15), EC 2.7.8.-
   2 Phosphatidylglycerol (12-methyl-tetradecanoyl, anteiso-C15) <=> cardiolipin (12-methyl-tetradecanoyl, anteiso-C15) + Glycerol  (cytosol)
   Genes: SAG0043_RS119980

21. anteisoheptadecanoyl-cardiolipin synthase (CLPNSAI17), EC 2.7.8.-
   2 Phosphatidylglycerol (14-methyl-hexadecanoyl, anteiso-C17) <=> cardiolipin (14-methyl-hexadecanoyl, anteiso-C17) + Glycerol  (cytosol)
   Genes: SAG0043_RS119980

22. isotetradecanoyl-cardiolipin synthase (CLPNSI14), EC 2.7.8.-
   2 Phosphatidylglycerol (12-methyltridecanoyl, iso-C14) <=> cardiolipin (12-methyl-tridecanoyl, iso-C14) + Glycerol  (cytosol)
   Genes: SAG0043_RS119980

23. isopentadecanoyl-cardiolipin synthase (CLPNSI15), EC 2.7.8.-
   2 Phosphatidylglycerol (13-methyltetradecanoyl, iso-C15) <=> cardiolipin (13-methyl-tetradecanoyl, iso-C15) + Glycerol  (cytosol)
   Genes: SAG0043_RS119980

24. isohexadecanoyl-cardiolipin synthase (CLPNSI16), EC 2.7.8.-
   2 Phosphatidylglycerol (14-methylpentadecanoyl, iso-C16) <=> cardiolipin (14-methyl-pentadecanoyl, iso-C16) + Glycerol  (cytosol)
   Genes: SAG0043_RS119980

25. isoheptadecanoyl-cardiolipin synthase (CLPNSI17), EC 2.7.8.-
   2 Phosphatidylglycerol (15-methyl-hexadecanoyl, iso-C17) <=> cardiolipin (15-methyl-hexadecanoyl, iso-C17) + Glycerol  (cytosol)
   Genes: SAG0043_RS119980

26. Glycerol dehydrogenase (GLYCDx), EC 1.1.1.6
   Glycerol + NAD+ => glycerone + H+ + NADH  (cytosol)
   Genes: (QOR44_RS01865 or SAG0043_RS115985 or QOR44_RS09470 or SAG0043_RS111580) or (QOR44_RS01865 or SAG0043_RS115985 or QOR44_RS09470 or SAG0043_RS111580)

27. Glycerol Kinase (GLYK), EC 2.7.1.30
   ATP + Glycerol => ADP + Glycerol 3-phosphate + H+  (cytosol)
   Genes: glpK or SAG0043_RS111870

28. glycerol-3-phosphate acyltransferase (C12:0) (G3PAT120), EC 2.3.1.15
   Dodecanoyl-ACP (n-C12:0ACP) + Glycerol 3-phosphate => 1-acyl-sn-glycerol 3-phosphate(2-) + acyl carrier protein  (cytosol)
   Genes: WP_001021324.1 or (SAG0043_RS120490 and SAG0043_RS118680)

29. 1-tetradecanoyl-sn-glycerol 3-phosphate O-acyltransferase (n-C12:0) (AGPAT120), EC 2.3.1.51
   1-acyl-sn-glycerol 3-phosphate(2-) + Dodecanoyl-ACP (n-C12:0ACP) => acyl carrier protein + 1,2-didodecanoyl-sn-glycerol 3-phosphate  (cytosol)
   Genes: WP_017644640.1 or SAG0043_RS116905

30. CDP-diacylglycerol synthetase (n-C12:0) (DASYN120), EC 2.7.7.41
   CTP + H+ + 1,2-didodecanoyl-sn-glycerol 3-phosphate => CDP-1,2-didodecanoylglycerol + Diphosphate  (cytosol)
   Genes: WP_000664683.1 or SAG0043_RS114615

31. Phosphatidylglycerol synthase (n-C12:0) (PGSA120), EC 2.7.8.5
   CDP-1,2-didodecanoylglycerol + Glycerol 3-phosphate => CMP + H+ + Phosphatidylglycerophosphate (didodecanoyl, n-C12:0)  (cytosol)
   Genes: SAG0043_RS115690 or WP_000239224.1

32. phosphatidylglycerol phosphate phosphatase (n-C14:0) (PGPP120), EC 3.1.3.27
   H2O + Phosphatidylglycerophosphate (didodecanoyl, n-C12:0) => Phosphatidylglycerol (didodecanoyl, n-C12:0) + phosphate  (cytosol)
   Genes: SAG0043_RS113875

33. glycerol-3-phosphate acyltransferase (C14:0) (G3PAT140), EC 2.3.1.15
   Glycerol 3-phosphate + Myristoyl-ACP (n-C14:0ACP) => 1-tetradecanoyl-sn-glycerol 3-phosphate + acyl carrier protein  (cytosol)
   Genes: WP_001021324.1 or (SAG0043_RS118680 and SAG0043_RS120490)

34. 1-tetradecanoyl-sn-glycerol 3-phosphate O-acyltransferase (n-C14:0) (AGPAT140), EC 2.3.1.51
   1-tetradecanoyl-sn-glycerol 3-phosphate + Myristoyl-ACP (n-C14:0ACP) => acyl carrier protein + 1,2-ditetradecanoyl-sn-glycerol 3-phosphate  (cytosol)
   Genes: WP_017644640.1 or SAG0043_RS116905

35. glycerol-3-phosphate acyltransferase (C14:1) (G3PAT141), EC 2.3.1.15
   Glycerol 3-phosphate + cis-tetradec-7-enoyl-[acyl-carrier protein] (n-C14:1) => 1-tetradec-7-enoyl-sn-glycerol 3-phosphate + acyl carrier protein  (cytosol)
   Genes: WP_001021324.1 or (SAG0043_RS120490 and SAG0043_RS118680)

36. 1-tetradec-7-enoyl-sn-glycerol 3-phosphate O-acyltransferase (n-C14:1) (AGPAT141), EC 2.3.1.51
   1-tetradec-7-enoyl-sn-glycerol 3-phosphate + cis-tetradec-7-enoyl-[acyl-carrier protein] (n-C14:1) => acyl carrier protein + 1,2-ditetradec-7-enoyl-sn-glycerol 3-phosphate  (cytosol)
   Genes: WP_017644640.1 or SAG0043_RS116905

37. CDP-diacylglycerol synthetase (n-C14:1) (DASYN141), EC 2.7.7.41
   CTP + H+ + 1,2-ditetradec-7-enoyl-sn-glycerol 3-phosphate => CDP-1,2-ditetradec-7-enoylglycerol + Diphosphate  (cytosol)
   Genes: SAG0043_RS114615 or WP_000664683.1

38. Phosphatidylglycerol synthase (n-C14:1) (PGSA141), EC 2.7.8.5
   CDP-1,2-ditetradec-7-enoylglycerol + Glycerol 3-phosphate => CMP + H+ + Phosphatidylglycerophosphate (ditetradec-7-enoyl, n-C14:1)  (cytosol)
   Genes: SAG0043_RS115690 or WP_000239224.1

39. phosphatidylglycerol phosphate phosphatase (n-C14:1) (PGPP141), EC 3.1.3.27
   H2O + Phosphatidylglycerophosphate (ditetradec-7-enoyl, n-C14:1) => Phosphatidylglycerol (ditetradec-7-enoyl, n-C14:1) + phosphate  (cytosol)
   Genes: SAG0043_RS113875

40. glycerol-3-phosphate acyltransferase (C16:0) (G3PAT160), EC 2.3.1.15
   Glycerol 3-phosphate + Palmitoyl-ACP (n-C16:0ACP) => 1-hexadecanoyl-sn-glycerol 3-phosphate + acyl carrier protein  (cytosol)
   Genes: WP_001021324.1 or (SAG0043_RS120490 and SAG0043_RS118680)

41. palmitoyl-1-acylglycerol-3-phosphate O-acyltransferase (ACOAAGPAT160), EC 2.3.1.51
   1-hexadecanoyl-sn-glycerol 3-phosphate + Palmitoyl-CoA (n-C16:0CoA) => CoA + 1,2-dihexadecanoyl-sn-glycerol 3-phosphate  (cytosol)
   Genes: WP_017644640.1 or SAG0043_RS116905

42. CDP-diacylglycerol synthetase (n-C16:0) (DASYN160), EC 2.7.7.41
   CTP + H+ + 1,2-dihexadecanoyl-sn-glycerol 3-phosphate => CDP-1,2-dihexadecanoylglycerol + Diphosphate  (cytosol)
   Genes: WP_000664683.1 or SAG0043_RS114615

43. Phosphatidylglycerol synthase (n-C16:0) (PGSA160), EC 2.7.8.5
   CDP-1,2-dihexadecanoylglycerol + Glycerol 3-phosphate => CMP + H+ + Phosphatidylglycerophosphate (dihexadecanoyl, n-C16:0)  (cytosol)
   Genes: WP_000239224.1 or SAG0043_RS115690

44. phosphatidylglycerol phosphate phosphatase (n-C16:0) (PGPP160), EC 3.1.3.27
   H2O + Phosphatidylglycerophosphate (dihexadecanoyl, n-C16:0) => Phosphatidylglycerol (dihexadecanoyl, n-C16:0) + phosphate  (cytosol)
   Genes: SAG0043_RS113875

45. 1-hexadecanoyl-sn-glycerol 3-phosphate O-acyltransferase (n-C16:0) (AGPAT160), EC 2.3.1.51
   1-hexadecanoyl-sn-glycerol 3-phosphate + Palmitoyl-ACP (n-C16:0ACP) => acyl carrier protein + 1,2-dihexadecanoyl-sn-glycerol 3-phosphate  (cytosol)
   Genes: SAG0043_RS116905 or WP_017644640.1

46. glycerol-3-phosphate acyltransferase (C16:1) (G3PAT161), EC 2.3.1.15
   Glycerol 3-phosphate + cis-hexadec-9-enoyl-[acyl-carrier protein] (n-C16:1) => 1-hexadec-9-enoyl-sn-glycerol 3-phosphate + acyl carrier protein  (cytosol)
   Genes: WP_001021324.1 or (SAG0043_RS118680 and SAG0043_RS120490)

47. 1-hexadec-7-enoyl-sn-glycerol 3-phosphate O-acyltransferase (n-C16:1) (AGPAT161), EC 2.3.1.51
   1-hexadec-9-enoyl-sn-glycerol 3-phosphate + cis-hexadec-9-enoyl-[acyl-carrier protein] (n-C16:1) => acyl carrier protein + 1,2-dihexadec-9-enoyl-sn-glycerol 3-phosphate  (cytosol)
   Genes: WP_017644640.1 or SAG0043_RS116905

48. CDP-diacylglycerol synthetase (n-C16:1) (DASYN161), EC 2.7.7.41
   CTP + H+ + 1,2-dihexadec-9-enoyl-sn-glycerol 3-phosphate => CDP-1,2-dihexadec-9-enoylglycerol + Diphosphate  (cytosol)
   Genes: WP_000664683.1 or SAG0043_RS114615

49. Phosphatidylglycerol synthase (n-C16:1) (PGSA161), EC 2.7.8.5
   CDP-1,2-dihexadec-9-enoylglycerol + Glycerol 3-phosphate => CMP + H+ + Phosphatidylglycerophosphate (dihexadec-9-enoyl, n-C16:1)  (cytosol)
   Genes: WP_000239224.1 or SAG0043_RS115690

50. phosphatidylglycerol phosphate phosphatase (n-C16:1) (PGPP161), EC 3.1.3.27
   H2O + Phosphatidylglycerophosphate (dihexadec-9-enoyl, n-C16:1) => Phosphatidylglycerol (dihexadec-9-enoyl, n-C16:1) + phosphate  (cytosol)
   Genes: SAG0043_RS113875

51. glycerol-3-phosphate acyltransferase (C18:0) (G3PAT180), EC 2.3.1.15
   Glycerol 3-phosphate + Octadecanoyl-ACP (n-C18:0ACP) => 1-octadecanoyl-sn-glycerol 3-phosphate + acyl carrier protein  (cytosol)
   Genes: WP_001021324.1 or (SAG0043_RS120490 and SAG0043_RS118680)

52. stearoyl-1-acylglycerol-3-phosphate O-acyltransferase (ACOAAGPAT180), EC 2.3.1.51
   1-octadecanoyl-sn-glycerol 3-phosphate + Stearoyl-CoA (n-C18:0CoA) => CoA + 1,2-dioctadecanoyl-sn-glycerol 3-phosphate  (cytosol)
   Genes: SAG0043_RS116905 or WP_017644640.1

53. CDP-diacylglycerol synthetase (n-C18:0) (DASYN180), EC 2.7.7.41
   CTP + H+ + 1,2-dioctadecanoyl-sn-glycerol 3-phosphate => CDP-1,2-dioctadecanoylglycerol + Diphosphate  (cytosol)
   Genes: WP_000664683.1 or SAG0043_RS114615

54. Phosphatidylglycerol synthase (n-C18:0) (PGSA180), EC 2.7.8.5
   CDP-1,2-dioctadecanoylglycerol + Glycerol 3-phosphate => CMP + H+ + Phosphatidylglycerophosphate (dioctadecanoyl, n-C18:0)  (cytosol)
   Genes: SAG0043_RS115690 or WP_000239224.1

55. phosphatidylglycerol phosphate phosphatase (n-C18:0) (PGPP180), EC 3.1.3.27
   H2O + Phosphatidylglycerophosphate (dioctadecanoyl, n-C18:0) => Phosphatidylglycerol (dioctadecanoyl, n-C18:0) + phosphate  (cytosol)
   Genes: SAG0043_RS113875

56. Phosphatidylserine syntase (n-C18:0) (PSSA180), EC 2.7.8.8
   CDP-1,2-dioctadecanoylglycerol + L-serine => CMP + H+ + phosphatidylserine (dioctadecanoyl, n-C18:0)  (cytosol)

57. Phosphatidylserine decarboxylase (n-C18:0) (PSD180), EC 4.1.1.65
   H+ + phosphatidylserine (dioctadecanoyl, n-C18:0) => CO2 + phosphatidylethanolamine (dioctadecanoyl, n-C18:0)  (cytosol)

58. Phosphatidate phosphatase (n-C18:0) (PAPA180), EC 3.1.3.4
   H2O + 1,2-dioctadecanoyl-sn-glycerol 3-phosphate => 1,2-Diacyl-sn-glycerol (dioctadecanoyl, n-C18:0) + phosphate  (cytosol)

59. diacylglycerol kinase (n-C18:0) (DAGK180), EC 2.7.1.107
   1,2-Diacyl-sn-glycerol (dioctadecanoyl, n-C18:0) + ATP => ADP + H+ + 1,2-dioctadecanoyl-sn-glycerol 3-phosphate  (cytosol)
   Genes: WP_000177414.1 or SAG0043_RS111225 or WP_000744293.1 or WP_000833762.1

60. 1-octadecanoyl-sn-glycerol 3-phosphate O-acyltransferase (n-C18:0) (AGPAT180), EC 2.3.1.51
   1-octadecanoyl-sn-glycerol 3-phosphate + Octadecanoyl-ACP (n-C18:0ACP) => acyl carrier protein + 1,2-dioctadecanoyl-sn-glycerol 3-phosphate  (cytosol)
   Genes: WP_017644640.1 or SAG0043_RS116905

61. glycerol-3-phosphate acyltransferase (C18:1) (G3PAT181), EC 2.3.1.15
   Glycerol 3-phosphate + cis-octadec-11-enoyl-[acyl-carrier protein] (n-C18:1) => 1-octadec-11-enoyl-sn-glycerol 3-phosphate + acyl carrier protein  (cytosol)
   Genes: WP_001021324.1 or (SAG0043_RS118680 and SAG0043_RS120490)

62. 1-octadec-7-enoyl-sn-glycerol 3-phosphate O-acyltransferase (n-C18:1) (AGPAT181), EC 2.3.1.51
   1-octadec-11-enoyl-sn-glycerol 3-phosphate + cis-octadec-11-enoyl-[acyl-carrier protein] (n-C18:1) => acyl carrier protein + 1,2-dioctadec-11-enoyl-sn-glycerol 3-phosphate  (cytosol)
   Genes: WP_017644640.1 or SAG0043_RS116905

63. CDP-diacylglycerol synthetase (n-C18:1) (DASYN181), EC 2.7.7.41
   CTP + H+ + 1,2-dioctadec-11-enoyl-sn-glycerol 3-phosphate => CDP-1,2-dioctadec-11-enoylglycerol + Diphosphate  (cytosol)
   Genes: SAG0043_RS114615 or WP_000664683.1

64. Phosphatidylglycerol synthase (n-C18:1) (PGSA181), EC 2.7.8.5
   CDP-1,2-dioctadec-11-enoylglycerol + Glycerol 3-phosphate => CMP + H+ + Phosphatidylglycerophosphate (dioctadec-11-enoyl, n-C18:1)  (cytosol)
   Genes: WP_000239224.1 or SAG0043_RS115690

65. phosphatidylglycerol phosphate phosphatase (n-C18:1) (PGPP181), EC 3.1.3.27
   H2O + Phosphatidylglycerophosphate (dioctadec-11-enoyl, n-C18:1) => Phosphatidylglycerol (dioctadec-11-enoyl, n-C18:1) + phosphate  (cytosol)
   Genes: SAG0043_RS113875

66. anteisopentadecanoyl-glycerol-3-phosphate O-acyltransferase (G3PATAI15), EC 2.3.1.15
   fa4coa,Anteiso-C15:0 CoA Anteisopentadecanoyl-CoA + Glycerol 3-phosphate + H+ => 1-anteisopentadecanoyl-sn-glycerol 3-phosphate (12-methyl-tetradecanoyl, anteiso-C15) + CoA  (cytosol)
   Genes: WP_001021324.1 or (SAG0043_RS120490 and SAG0043_RS118680)

67. anteisopentadecanoyl-1-acylglycerol-3-phosphate O-acyltransferase (ACOAAGPATAI15), EC 2.3.1.51
   1-anteisopentadecanoyl-sn-glycerol 3-phosphate (12-methyl-tetradecanoyl, anteiso-C15) + fa4coa,Anteiso-C15:0 CoA Anteisopentadecanoyl-CoA => CoA + H+ + 1,2-dianteisopentadecanoyl-sn-glycerol 3-phosphate (12-methyl-tetradecanoyl, anteiso-C15)  (cytosol)
   Genes: SAG0043_RS116905 or WP_017644640.1

68. anteisopentadecanoyl-phosphatidate cytidylyltransferase (DASYNAI15), EC 2.7.7.41
   CTP + H+ + 1,2-dianteisopentadecanoyl-sn-glycerol 3-phosphate (12-methyl-tetradecanoyl, anteiso-C15) => CDP-1,2-dianteisopentadecanoylglycerol (12-methyl-tetradecanoyl, anteiso-C15) + Diphosphate  (cytosol)
   Genes: SAG0043_RS114615 or WP_000664683.1

69. anteisopentadecanoyl-CDPdiacylglycerolsn-glycerol-3-phosphate 3-phosphatidyltransferase (PGSAAI15), EC 2.7.8.5
   CDP-1,2-dianteisopentadecanoylglycerol (12-methyl-tetradecanoyl, anteiso-C15) + Glycerol 3-phosphate => CMP + H+ + Phosphatidylglycerophosphate (12-methyl-tetradecanoyl, anteiso-C15)  (cytosol)
   Genes: WP_000239224.1 or SAG0043_RS115690

70. anteisopentadecanoyl-Phosphatidylglycerophosphate phosphohydrolase (PGPPAI15), EC 3.1.3.27
   H2O + Phosphatidylglycerophosphate (12-methyl-tetradecanoyl, anteiso-C15) => Phosphatidylglycerol (12-methyl-tetradecanoyl, anteiso-C15) + phosphate  (cytosol)
   Genes: SAG0043_RS113875

71. anteisoheptadecanoyl-glycerol-3-phosphate O-acyltransferase (G3PATAI17), EC 2.3.1.15
   fa12coa,Anteiso-C17:0 CoA Anteisoheptadecanoyl-CoA + Glycerol 3-phosphate => 1-anteisoheptadecanoyl-sn-glycerol 3-phosphate (14-methyl-hexadecanoyl, anteiso-C17) + CoA  (cytosol)
   Genes: WP_001021324.1 or (SAG0043_RS118680 and SAG0043_RS120490)

72. anteisoheptadecanoyl-1-acylglycerol-3-phosphate O-acyltransferase (ACOAAGPATAI17), EC 2.3.1.51
   1-anteisoheptadecanoyl-sn-glycerol 3-phosphate (14-methyl-hexadecanoyl, anteiso-C17) + fa12coa,Anteiso-C17:0 CoA Anteisoheptadecanoyl-CoA => CoA + 1,2-dianteisoheptadecanoyl-sn-glycerol 3-phosphate (14-methyl-hexadecanoyl, anteiso-C17)  (cytosol)
   Genes: WP_017644640.1 or SAG0043_RS116905

73. anteisoheptadecanoyl-phosphatidate cytidylyltransferase (DASYNAI17), EC 2.7.7.41
   CTP + H+ + 1,2-dianteisoheptadecanoyl-sn-glycerol 3-phosphate (14-methyl-hexadecanoyl, anteiso-C17) => CDP-1,2-dianteisoheptadecanoylglycerol (14-methyl-hexadecanoyl, anteiso-C17) + Diphosphate  (cytosol)
   Genes: WP_000664683.1 or SAG0043_RS114615

74. anteisoheptadecanoyl-CDPdiacylglycerolsn-glycerol-3-phosphate 3-phosphatidyltransferase (PGSAAI17), EC 2.7.8.5
   CDP-1,2-dianteisoheptadecanoylglycerol (14-methyl-hexadecanoyl, anteiso-C17) + Glycerol 3-phosphate => CMP + H+ + Phosphatidylglycerophosphate (14-methyl-hexadecanoyl, anteiso-C17)  (cytosol)
   Genes: SAG0043_RS115690 or WP_000239224.1

75. anteisoheptadecanoyl-Phosphatidylglycerophosphate phosphohydrolase (PGPPAI17), EC 3.1.3.27
   H2O + Phosphatidylglycerophosphate (14-methyl-hexadecanoyl, anteiso-C17) => Phosphatidylglycerol (14-methyl-hexadecanoyl, anteiso-C17) + phosphate  (cytosol)
   Genes: SAG0043_RS113875

76. anteisoheptadecanoyl-CDPdiacylglycerol-serine O-phosphatidyltransferase (PSSAAI17), EC 2.7.8.8
   CDP-1,2-dianteisoheptadecanoylglycerol (14-methyl-hexadecanoyl, anteiso-C17) + L-serine => CMP + H+ + Phosphatidylserine (14-methyl-hexadecanoyl, anteiso-C17)  (cytosol)

77. anteisoheptadecanoyl-phosphatidylserine decarboxylase (PSDAI17), EC 4.1.1.65
   H+ + Phosphatidylserine (14-methyl-hexadecanoyl, anteiso-C17) => CO2 + Phosphatidylethanolamine (14-methyl-hexadecanoyl, anteiso-C17)  (cytosol)

78. anteisoheptadecanoyl-phosphatidic acid phosphatase (PAAI17P), EC 3.1.3.4
   H2O + 1,2-dianteisoheptadecanoyl-sn-glycerol 3-phosphate (14-methyl-hexadecanoyl, anteiso-C17) => 1,2-Dianteisoheptadecanoyl-sn-glycerol + phosphate  (cytosol)

79. anteisoheptadecanoyl-UDP-glucosyltransferase (monoglucosyl) (AIHDUDPMG)
   1,2-Dianteisoheptadecanoyl-sn-glycerol + UDPglucose <=> H+ + Monoglucosyl-1,2 dianteisoheptadecanoylglycerol + UDP  (cytosol)

80. anteisoheptadecanoyl-UDP-glucosyltransferase (diglucosyl) (AIHDUPDG)
   Monoglucosyl-1,2 dianteisoheptadecanoylglycerol + UDPglucose <=> Diglucosyl-1,2 dianteisoheptadecanoylglycerol + H+ + UDP  (cytosol)

81. anteisoheptadecanoyl-Diacylglycerol kinase (IAHDGK), EC 2.7.1.107
   1,2-Dianteisoheptadecanoyl-sn-glycerol + ATP => ADP + H+ + 1,2-dianteisoheptadecanoyl-sn-glycerol 3-phosphate (14-methyl-hexadecanoyl, anteiso-C17)  (cytosol)
   Genes: WP_000833762.1 or WP_000744293.1 or SAG0043_RS111225 or WP_000177414.1

82. isotetradecanoyl-glycerol-3-phosphate O-acyltransferase (G3PATI14), EC 2.3.1.15
   Glycerol 3-phosphate + H+ + fa1coa,Iso-C14:0 CoA Isotetradecanoyl-CoA => 1-isotetradecanoyl-sn-glycerol 3-phosphate (12-methyl-tridecanoyl, iso-C14) + CoA  (cytosol)
   Genes: WP_001021324.1 or (SAG0043_RS120490 and SAG0043_RS118680)

83. isotetradecanoyl-1-acylglycerol-3-phosphate O-acyltransferase (ACOAAGPATI14), EC 2.3.1.51
   1-isotetradecanoyl-sn-glycerol 3-phosphate (12-methyl-tridecanoyl, iso-C14) + fa1coa,Iso-C14:0 CoA Isotetradecanoyl-CoA => CoA + H+ + 1,2-diisotetradecanoyl-sn-glycerol 3-phosphate (12-methyl-tridecanoyl, iso-C14)  (cytosol)
   Genes: SAG0043_RS116905 or WP_017644640.1

84. isotetradecanoyl-phosphatidate cytidylyltransferase (DASYNI14), EC 2.7.7.41
   CTP + H+ + 1,2-diisotetradecanoyl-sn-glycerol 3-phosphate (12-methyl-tridecanoyl, iso-C14) => CDP-1,2-diisotetradecanoylglycerol (12-methyl-tridecanoyl, iso-C14) + Diphosphate  (cytosol)
   Genes: SAG0043_RS114615 or WP_000664683.1

85. isotetradecanoyl-CDPdiacylglycerolsn-glycerol-3-phosphate 3-phosphatidyltransferase (PGSAI14), EC 2.7.8.5
   CDP-1,2-diisotetradecanoylglycerol (12-methyl-tridecanoyl, iso-C14) + Glycerol 3-phosphate => CMP + H+ + Phosphatidylglycerophosphate (12-methyltridecanoyl, iso-C14)  (cytosol)
   Genes: SAG0043_RS115690 or WP_000239224.1

86. isotetradecanoyl-Phosphatidylglycerophosphate phosphohydrolase (PGPPI14), EC 3.1.3.27
   H2O + Phosphatidylglycerophosphate (12-methyltridecanoyl, iso-C14) => Phosphatidylglycerol (12-methyltridecanoyl, iso-C14) + phosphate  (cytosol)
   Genes: SAG0043_RS113875

87. isopentadecanoyl-glycerol-3-phosphate O-acyltransferase (G3PATI15), EC 2.3.1.15
   Glycerol 3-phosphate + H+ + fa3coa,Iso-C15:0 CoA Isopentadecanoyl-CoA => 1-isopentadecanoyl-sn-glycerol 3-phosphate (13-methyl-tetradecanoyl, iso-C15) + CoA  (cytosol)
   Genes: WP_001021324.1 or (SAG0043_RS120490 and SAG0043_RS118680)

88. isopentadecanoyl-1-acylglycerol-3-phosphate O-acyltransferase (ACOAAGPATI15), EC 2.3.1.51
   1-isopentadecanoyl-sn-glycerol 3-phosphate (13-methyl-tetradecanoyl, iso-C15) + fa3coa,Iso-C15:0 CoA Isopentadecanoyl-CoA => CoA + H+ + 1,2-diisopentadecanoyl-sn-glycerol 3-phosphate (13-methyl-tetradecanoyl, iso-C15)  (cytosol)
   Genes: SAG0043_RS116905 or WP_017644640.1

89. isopentadecanoyl-phosphatidate cytidylyltransferase (DASYNI15), EC 2.7.7.41
   CTP + H+ + 1,2-diisopentadecanoyl-sn-glycerol 3-phosphate (13-methyl-tetradecanoyl, iso-C15) => CDP-1,2-diisopentadecanoylglycerol (13-methyl-tetradecanoyl, iso-C15) + Diphosphate  (cytosol)
   Genes: WP_000664683.1 or SAG0043_RS114615

90. isopentadecanoyl-CDPdiacylglycerolsn-glycerol-3-phosphate 3-phosphatidyltransferase (PGSAI15), EC 2.7.8.5
   CDP-1,2-diisopentadecanoylglycerol (13-methyl-tetradecanoyl, iso-C15) + Glycerol 3-phosphate => CMP + H+ + Phosphatidylglycerophosphate (13-methyltetradecanoyl, iso-C15)  (cytosol)
   Genes: WP_000239224.1 or SAG0043_RS115690

91. isopentadecanoyl-Phosphatidylglycerophosphate phosphohydrolase (PGPPI15), EC 3.1.3.27
   H2O + Phosphatidylglycerophosphate (13-methyltetradecanoyl, iso-C15) => Phosphatidylglycerol (13-methyltetradecanoyl, iso-C15) + phosphate  (cytosol)
   Genes: SAG0043_RS113875

92. isohexadecanoyl-glycerol-3-phosphate O-acyltransferase (G3PATI16), EC 2.3.1.15
   Glycerol 3-phosphate + H+ + fa6coa,Iso-C16:0 CoA Isohexadecanoyl-CoA => 1-isohexadecanoyl-sn-glycerol 3-phosphate (14-methyl-pentadecanoyl, iso-C16) + CoA  (cytosol)
   Genes: WP_001021324.1 or (SAG0043_RS118680 and SAG0043_RS120490)

93. isohexadecanoyl-1-acylglycerol-3-phosphate O-acyltransferase (ACOAAGPATI16), EC 2.3.1.51
   1-isohexadecanoyl-sn-glycerol 3-phosphate (14-methyl-pentadecanoyl, iso-C16) + fa6coa,Iso-C16:0 CoA Isohexadecanoyl-CoA => CoA + H+ + 1,2-diisohexadecanoyl-sn-glycerol 3-phosphate (14-methyl-pentadecanoyl, iso-C16)  (cytosol)
   Genes: WP_017644640.1 or SAG0043_RS116905

94. isohexadecanoyl-phosphatidate cytidylyltransferase (DASYNI16), EC 2.7.7.41
   CTP + H+ + 1,2-diisohexadecanoyl-sn-glycerol 3-phosphate (14-methyl-pentadecanoyl, iso-C16) => CDP-1,2-diisohexadecanoylglycerol (14-methyl-pentadecanoyl, iso-C16) + Diphosphate  (cytosol)
   Genes: SAG0043_RS114615 or WP_000664683.1

95. isohexadecanoyl-CDPdiacylglycerolsn-glycerol-3-phosphate 3-phosphatidyltransferase (PGSAI16), EC 2.7.8.5
   CDP-1,2-diisohexadecanoylglycerol (14-methyl-pentadecanoyl, iso-C16) + Glycerol 3-phosphate => CMP + H+ + Phosphatidylglycerophosphate (14-methylpentadecanoyl, iso-C16)  (cytosol)
   Genes: WP_000239224.1 or SAG0043_RS115690

96. isohexadecanoyl-Phosphatidylglycerophosphate phosphohydrolase (PGPPI16), EC 3.1.3.27
   H2O + Phosphatidylglycerophosphate (14-methylpentadecanoyl, iso-C16) => Phosphatidylglycerol (14-methylpentadecanoyl, iso-C16) + phosphate  (cytosol)
   Genes: SAG0043_RS113875

97. isoheptadecanoyl-glycerol-3-phosphate O-acyltransferase (G3PATI17), EC 2.3.1.15
   Glycerol 3-phosphate + fa11coa, Iso-C17:0 CoA Isoheptadecanoyl-CoA => 1-isoheptadecanoyl-sn-glycerol 3-phosphate (15-methyl-hexadecanoyl, iso-C17) + CoA  (cytosol)
   Genes: WP_001021324.1 or (SAG0043_RS120490 and SAG0043_RS118680)

98. isoheptadecanoyl-1-acylglycerol-3-phosphate O-acyltransferase (ACOAAGPATI17), EC 2.3.1.51
   1-isoheptadecanoyl-sn-glycerol 3-phosphate (15-methyl-hexadecanoyl, iso-C17) + fa11coa, Iso-C17:0 CoA Isoheptadecanoyl-CoA => CoA + 1,2-diisoheptadecanoyl-sn-glycerol 3-phosphate (15-methyl-hexadecanoyl, iso-C17)  (cytosol)
   Genes: WP_017644640.1 or SAG0043_RS116905

99. isoheptadecanoyl-phosphatidate cytidylyltransferase (DASYNI17), EC 2.7.7.41
   CTP + H+ + 1,2-diisoheptadecanoyl-sn-glycerol 3-phosphate (15-methyl-hexadecanoyl, iso-C17) => CDP-1,2-diisoheptadecanoylglycerol (15-methyl-hexadecanoyl, iso-C17) + Diphosphate  (cytosol)
   Genes: WP_000664683.1 or SAG0043_RS114615

100. isoheptadecanoyl-CDPdiacylglycerolsn-glycerol-3-phosphate 3-phosphatidyltransferase (PGSAI17), EC 2.7.8.5
   CDP-1,2-diisoheptadecanoylglycerol (15-methyl-hexadecanoyl, iso-C17) + Glycerol 3-phosphate => CMP + H+ + Phosphatidylglycerophosphate (15-methyl-hexadecanoyl, iso-C17)  (cytosol)
   Genes: WP_000239224.1 or SAG0043_RS115690

101. isoheptadecanoyl-Phosphatidylglycerophosphate phosphohydrolase (PGPPI17), EC 3.1.3.27
   H2O + Phosphatidylglycerophosphate (15-methyl-hexadecanoyl, iso-C17) => Phosphatidylglycerol (15-methyl-hexadecanoyl, iso-C17) + phosphate  (cytosol)
   Genes: SAG0043_RS113875

102. isoheptadecanoyl-CDPdiacylglycerol-serine O-phosphatidyltransferase (PSSAI17), EC 2.7.8.8
   CDP-1,2-diisoheptadecanoylglycerol (15-methyl-hexadecanoyl, iso-C17) + L-serine => CMP + H+ + Phosphatidylserine (15-methyl-hexadecanoyl, iso-C17)  (cytosol)

103. isoheptadecanoyl-phosphatidylserine decarboxylase (PSDI17), EC 4.1.1.65
   H+ + Phosphatidylserine (15-methyl-hexadecanoyl, iso-C17) => CO2 + Phosphatidylethanolamine (15-methyl-hexadecanoyl, iso-C17)  (cytosol)

104. isoheptadecanoyl-phosphatidic acid phosphatase (PAI17P), EC 3.1.3.4
   H2O + 1,2-diisoheptadecanoyl-sn-glycerol 3-phosphate (15-methyl-hexadecanoyl, iso-C17) => 1,2-Diisoheptadecanoyl-sn-glycerol + phosphate  (cytosol)

105. isoheptadecanoyl-Diacylglycerol kinase (IHDGK), EC 2.7.1.107
   1,2-Diisoheptadecanoyl-sn-glycerol + ATP => ADP + H+ + 1,2-diisoheptadecanoyl-sn-glycerol 3-phosphate (15-methyl-hexadecanoyl, iso-C17)  (cytosol)
   Genes: WP_000833762.1 or WP_000744293.1 or WP_000177414.1 or SAG0043_RS111225

106. glycerol-3-phosphate cytidylyltransferase (G3PCT), EC 2.7.7.39
   CTP + Glycerol 3-phosphate + H+ => CDPglycerol + Diphosphate  (cytosol)

107. Glycerol-3-Phosphate Dehydrogenase (NAD) (G3PD1), EC 1.1.1.94
   Glycerol 3-phosphate + NAD+ <=> Dihydroxyacetone phosphate + H+ + NADH  (cytosol)
   Genes: SAG0043_RS118010 or SAG0043_RS118010

108. glycerol-3-phosphate dehydrogenase (NADP) (G3PD2), EC 1.1.1.94
   Glycerol 3-phosphate + NADP+ => Dihydroxyacetone phosphate + H+ + NADPH  (cytosol)
   Genes: SAG0043_RS118010 or SAG0043_RS118010

109. glycerol 3 phosphate oxidase (G3PO), EC 1.1.3.21
   Glycerol 3-phosphate + O2 => Dihydroxyacetone phosphate + Hydrogen peroxide  (cytosol)
   Genes: SAG0043_RS111865 or glpO

110. CTP:D-fructose-6-phosphate 1-phosphotransferase (CTPF6PT)
   CTP + D-Fructose 6-phosphate <=> CDP + D-Fructose 1,6-bisphosphate + H+  (cytosol)
   Genes: SAG0043_RS114480

111. diacylglycerol kinase (n-C12:0) (DAGK120), EC 2.7.1.107
   1,2-Diacyl-sn-glycerol (didodecanoyl, n-C12:0) + ATP => ADP + H+ + 1,2-didodecanoyl-sn-glycerol 3-phosphate  (cytosol)
   Genes: WP_000833762.1 or WP_000177414.1 or SAG0043_RS111225 or WP_000744293.1

112. diacylglycerol kinase (n-C14:0) (DAGK140), EC 2.7.1.107
   1,2-Diacyl-sn-glycerol (ditetradecanoyl, n-C14:0) + ATP => ADP + H+ + 1,2-ditetradecanoyl-sn-glycerol 3-phosphate  (cytosol)
   Genes: WP_000744293.1 or WP_000177414.1 or SAG0043_RS111225 or WP_000833762.1

113. diacylglycerol kinase (n-C14:1) (DAGK141), EC 2.7.1.107
   1,2-Diacyl-sn-glycerol (ditetradec-7-enoyl, n-C14:1) + ATP => ADP + H+ + 1,2-ditetradec-7-enoyl-sn-glycerol 3-phosphate  (cytosol)
   Genes: WP_000833762.1 or WP_000744293.1 or WP_000177414.1 or SAG0043_RS111225

114. diacylglycerol kinase (n-C16:0) (DAGK160), EC 2.7.1.107
   1,2-Diacyl-sn-glycerol (dihexadecanoyl, n-C16:0) + ATP => ADP + H+ + 1,2-dihexadecanoyl-sn-glycerol 3-phosphate  (cytosol)
   Genes: WP_000744293.1 or SAG0043_RS111225 or WP_000177414.1 or WP_000833762.1

115. diacylglycerol kinase (n-C16:1) (DAGK161), EC 2.7.1.107
   1,2-Diacyl-sn-glycerol (dihexadec-9-enoyl, n-C16:1) + ATP => ADP + H+ + 1,2-dihexadec-9-enoyl-sn-glycerol 3-phosphate  (cytosol)
   Genes: WP_000744293.1 or WP_000177414.1 or SAG0043_RS111225 or WP_000833762.1

116. diacylglycerol kinase (n-C18:1) (DAGK181), EC 2.7.1.107
   1,2-Diacyl-sn-glycerol (dioctadec-11-enoyl, n-C18:1) + ATP => ADP + H+ + 1,2-dioctadec-11-enoyl-sn-glycerol 3-phosphate  (cytosol)
   Genes: WP_000744293.1 or SAG0043_RS111225 or WP_000177414.1 or WP_000833762.1

117. Ethanolamine-Phosphate Cytidylyltransferase (EPCTX), EC 2.7.7.14
   (2-Aminoethyl)phosphonate + CTP + H+ => CMP-2-aminoethylphosphonate + Diphosphate  (cytosol)
   Genes: SAG0043_RS113630

118. Glycerophosphodiester Phosphodiesterase (Glycerophosphocholine) (GPDDA1), EC 3.1.4.2, 3.1.4.46
   sn-Glycero-3-phosphocholine + H2O => Choline + Glycerol 3-phosphate + H+  (cytosol)
   Genes: SAG0043_RS110875 or WP_001878659.1

119. Choline dehydrogenase (NADP) (CHOLDH)
   Choline + NADP+ <=> betaine aldehyde + H+ + NADPH  (cytosol)
   Genes: QOR44_RS07990 or SAG0043_RS118520 or SAG0043_RS118525

120. Choline Kinase (CHOLK), EC 2.7.1.32
   ATP + Choline => ADP + choline phosphate(1-) + H+  (cytosol)
   Genes: SAG0043_RS119385 or WP_000659719.1

121. Glycerophosphodiester phosphodiesterase (Glycerophosphoethanolamine) (GPDDA2), EC 3.1.4.46
   sn-Glycero-3-phosphoethanolamine + H2O => Ethanolamine + Glycerol 3-phosphate + H+  (cytosol)
   Genes: SAG0043_RS110875 or WP_001878659.1

122. Glycerophosphodiester phosphodiesterase (Glycerophosphoglycerol) (GPDDA4), EC 3.1.4.46
   Glycerophosphoglycerol + H2O => Glycerol 3-phosphate + Glycerol + H+  (cytosol)
   Genes: WP_001878659.1 or SAG0043_RS110875

123. anteisopentadecanoyl-Diacylglycerol kinase (IAPDGK), EC 2.7.1.107
   1,2-Dianteisopentadecanoyl-sn-glycerol + ATP => ADP + H+ + 1,2-dianteisopentadecanoyl-sn-glycerol 3-phosphate (12-methyl-tetradecanoyl, anteiso-C15)  (cytosol)
   Genes: WP_000744293.1 or WP_000177414.1 or SAG0043_RS111225 or WP_000833762.1

124. isohexadecanoyl-Diacylglycerol kinase (IHXDGK), EC 2.7.1.107
   1,2-Diisohexadecanoyl-sn-glycerol + ATP => ADP + H+ + 1,2-diisohexadecanoyl-sn-glycerol 3-phosphate (14-methyl-pentadecanoyl, iso-C16)  (cytosol)
   Genes: SAG0043_RS111225 or WP_000177414.1 or WP_000744293.1 or WP_000833762.1

125. isopentadecanoyl-Diacylglycerol kinase (IPDGK), EC 2.7.1.107
   1,2-Diisopentadecanoyl-sn-glycerol + ATP => ADP + H+ + 1,2-diisopentadecanoyl-sn-glycerol 3-phosphate (13-methyl-tetradecanoyl, iso-C15)  (cytosol)
   Genes: WP_000833762.1 or WP_000744293.1 or WP_000177414.1 or SAG0043_RS111225

126. isotetradecanoyl-Diacylglycerol kinase (ITDGK), EC 2.7.1.107
   1,2-Diisotetradecanoyl-sn-glycerol + ATP => ADP + H+ + 1,2-diisotetradecanoyl-sn-glycerol 3-phosphate (12-methyl-tridecanoyl, iso-C14)  (cytosol)
   Genes: WP_000833762.1 or WP_000744293.1 or SAG0043_RS111225 or WP_000177414.1

127. Lysolecithin 2,3-acylmutase (LPCHOL23AM)
   2-Acyl-Sn-Glycero-3-Phosphocholine <=> lysophosphatidylcholine  (cytosol)
   Genes: SAG0043_RS116305 or glmM

128. CTP:N-methylethanolamine-phosphate cytidylyltransferase (MEAPCT)
   N-methylethanolaminium phosphate(1-) + CTP + H+ <=> CDP-N-methylethanolamine + Diphosphate  (cytosol)
   Genes: WP_001865311.1 or SAG0043_RS118925

129. Phosphoethanolamine Cytidyltransferase (PETHCT), EC 2.7.7.14
   CTP + O-phosphonatoethanaminium(1-) + H+ => CDP-ethanolamine(1-) + Diphosphate  (cytosol)
   Genes: SAG0043_RS113630

130. Alkyl Acylglycerol Phosphoethanolamine Transferase (AGLPET)
   1-alkyl 2-acylglycerol + CDP-ethanolamine(1-) + H+ => 1-alkyl 2-acylglycerol 3-phosphoethanolamine + CMP + H2O  (cytosol)
   Genes: SAG0043_RS111795 or mraY

Genes: WP_001044781.1, SAG0043_RS118310, WP_017644640.1, SAG0043_RS116905, SAG0043_RS111795, mraY, QOR44_RS07990, SAG0043_RS118520, SAG0043_RS118525, SAG0043_RS119385, WP_000659719.1, SAG0043_RS119980, SAG0043_RS114480, WP_000833762.1, WP_000177414.1, SAG0043_RS111225, WP_000744293.1, WP_000664683.1, SAG0043_RS114615, SAG0043_RS113630, WP_001021324.1, SAG0043_RS120490, SAG0043_RS118680, SAG0043_RS118010, SAG0043_RS111865, glpO, QOR44_RS01865, SAG0043_RS115985, QOR44_RS09470, SAG0043_RS111580, glpK, SAG0043_RS111870, SAG0043_RS110875, WP_001878659.1, SAG0043_RS116305, glmM, WP_001865311.1, SAG0043_RS118925, SAG0043_RS113875, SAG0043_RS115690, WP_000239224.1